One subsystem of AGORA2 Helicobacter pylori Hp H 43, a genome-scale metabolic model of Helicobacter pylori Hp H 43, version 2.01: 4 reactions and 2 genes.
Reactions are grouped by the subsystem they have in other AGORA2 strains.

- D-Glucose 1-phosphate + GTP + proton -> GDP-glucose + Diphosphate in the cytoplasm. GTP:alpha-D-glucose-1-phosphate guanylyltransferase, encoded by AYS17_RS04990.
- dTTP + D-Glucose 1-phosphate + proton -> dTDP-glucose(2-) + Diphosphate in the cytoplasm. Glucose-1-Phosphate Thymidylyltransferase (EC 2.7.7.24), no gene assigned.
- dTDP-glucose(2-) -> dTDP-4-dehydro-6-deoxy-alpha-D-glucose(2-) + Water in the cytoplasm. DTDPglucose 4, 6-Dehydratase (EC 4.2.1.46), no gene assigned.
- L-glutamate + UDP-4-ketopentose <-> 2-Oxoglutarate + UDP-4-amino-4-deoxy-L-arabinose in the cytoplasm. UDP-4-amino-4-deoxy-L-arabinose--oxoglutarate aminotransferase, encoded by WP_000657281.1.

Genes: AYS17_RS04990, WP_000657281.1

Subsystem: Nucleotide sugar metabolism